A KEGG organism pathway
Organism: Kwoniella dejecticola (Eukaryotes > Fungi > Basidiomycetes > Tremellomycetes)
The steps and any description are KEGG's general ones. This genome's genes are matched to them by orthology.

Reaction sequence 1:
1) Sulfate => Adenylyl sulfate. ATP + Sulfate <=> Diphosphate + Adenylyl sulfate (R00529, EC 2.7.7.4). Catalysed by sulfate adenylyltransferase: I303_107212 (28970312).
2) Adenylyl sulfate => 3'-Phosphoadenylyl sulfate. ATP + Adenylyl sulfate <=> ADP + 3'-Phosphoadenylyl sulfate (R00509, EC 2.7.1.25). Catalysed by adenylylsulfate kinase: I303_105908 (28969629).
3) 3'-Phosphoadenylyl sulfate => Sulfite. Thioredoxin + 3'-Phosphoadenylyl sulfate <=> Thioredoxin disulfide + Sulfite + Adenosine 3',5'-bisphosphate (R02021, EC 1.8.4.8). Catalysed by phosphoadenosine phosphosulfate reductase: I303_103623 (28967344).
4) Sulfite => Hydrogen sulfide. Hydrogen sulfide + 3 NADP+ + 3 H2O <=> Sulfite + 3 NADPH + 3 H+ (R00858, EC 1.8.1.2). Catalysed by sulfite reductase (NADPH) flavoprotein alpha-component: I303_108511 (28970864); sulfite reductase (NADPH) hemoprotein beta-component: I303_107324 (28970427).

Further reactions:
- Hydrogen sulfide => L-Cysteine. O-Acetyl-L-serine + Hydrogen sulfide <=> L-Cysteine + Acetate (R00897, EC 2.5.1.47). Catalysed by cysteine synthase: I303_102744 (28966458), I303_108637 (28970737).

This pathway is Sulfur cycle - Kwoniella dejecticola.
KEGG pathway kdj01320
Class: Pathway map

Sulfur is one of the six most common chemical elements CHNOPS that constitute living organisms. This map shows a biogeochemical cycle of sulfur compounds and how different microorganisms are responsible for chemical transformations under different environments including atmospheric, hydrospheric and lithospheric environments. Details of chemical reactions and responsible enzymes are shown in map00920 for Sulfur metabolism. Here chemical transformations are represented by KEGG modules, including sulfur reduction from elemental sulfur to hydrogen sulfide by sulfur-reducing bacteria and archaea, sulfide oxidation from hydrogen sulfide to elemental sulfur by sulfur-oxidizing phototrophs, sulfur oxidataion from thiosulfate to sulfate by sulfur-oxidizing chemotrophs, dissimilatory sulfate reduction by sulfate-reducing bacteria and archaea, and assimilatory sulfate reduction by both prokaryotes and eukaryotes excluding animals.

Modules complete in this genome:
- Assimilatory sulfate reduction, sulfate => H2S (M00176)
